AGORA2 Bacteroides intestinalis KLE1704: Alanine and aspartate metabolism
Organism: Bacteroides intestinalis KLE1704
9 reactions and 11 genes.

reaction | equation | compartment | EC | gene rule | PMID
AGTi: Alanine glyoxylate aminotransferase (irreversible) | L-alanine + glyoxylate -> Glycine + Pyruvate | cytosol | 2.6.1.44 | Bacteroides_intestinalis_KLE1704__.RAST.CDS.4715 and unknown gene | -
ALAD_R: Alanine dehydrogenase (EC 1.4.1.1) | L-alanine + Water + Nicotinamide adenine dinucleotide <-> proton + Nicotinamide adenine dinucleotide - reduced + Ammonium + Pyruvate | cytosol | 1.4.1.1 | Bacteroides_intestinalis_KLE1704__.RAST.CDS.1174 | -
ALAR: Alanine Racemase | L-alanine <-> D-alanine | cytosol | 5.1.1.1 | Bacteroides_intestinalis_KLE1704__.RAST.CDS.2465 | -
ALAALA: D-alanine--D-alanine ligase (EC 6.3.2.4) | 2 D-alanine + ATP -> ADP + D-Alanyl-D-alanine + proton + hydrogenphosphate | cytosol | 6.3.2.4 | - | -
ARGSS: Argininosuccinate Synthase | L-aspartate + ATP + L-citrulline -> AMP + N(omega)-(L-Arginino)succinate + proton + Diphosphate | cytosol | 6.3.4.5 | Bacteroides_intestinalis_KLE1704__.RAST.CDS.1430 | -
ARGSL: Argininosuccinate Lyase | N(omega)-(L-Arginino)succinate <-> L-arginine + Fumarate | cytosol | 4.3.2.1 | Bacteroides_intestinalis_KLE1704__.RAST.CDS.4417 | -
ASNS1: Asparagine Synthase (Glutamine-Hydrolysing) | L-aspartate + ATP + L-glutamine + Water -> AMP + L-asparagine + L-glutamate + proton + Diphosphate | cytosol | 6.3.5.4 | Bacteroides_intestinalis_KLE1704__.RAST.CDS.4968 | -
ASPTA: Aspartate Transaminase | 2-Oxoglutarate + L-aspartate <-> L-glutamate + Oxaloacetate | cytosol | 2.6.1.1 | Bacteroides_intestinalis_KLE1704__.RAST.CDS.682 or Bacteroides_intestinalis_KLE1704__.RAST.CDS.3793 or Bacteroides_intestinalis_KLE1704__.RAST.CDS.1218 or Bacteroides_intestinalis_KLE1704__.RAST.CDS.2282 | -
ASNS2: asparagine synthetase | L-aspartate + ATP + Ammonium -> AMP + L-asparagine + proton + Diphosphate | cytosol | 6.3.1.1 | Bacteroides_intestinalis_KLE1704__.RAST.CDS.5085 | -

Genes: Bacteroides_intestinalis_KLE1704__.RAST.CDS.4715, Bacteroides_intestinalis_KLE1704__.RAST.CDS.1174, Bacteroides_intestinalis_KLE1704__.RAST.CDS.2465, Bacteroides_intestinalis_KLE1704__.RAST.CDS.4417, Bacteroides_intestinalis_KLE1704__.RAST.CDS.1430, Bacteroides_intestinalis_KLE1704__.RAST.CDS.4968, Bacteroides_intestinalis_KLE1704__.RAST.CDS.5085, Bacteroides_intestinalis_KLE1704__.RAST.CDS.682, Bacteroides_intestinalis_KLE1704__.RAST.CDS.3793, Bacteroides_intestinalis_KLE1704__.RAST.CDS.1218, Bacteroides_intestinalis_KLE1704__.RAST.CDS.2282